ecoli_k12-draft (kshitijtandon/fisabio-gapseq-workshop): Bifidobacterium shunt
Organism: an organism or community that the file does not name
37 reactions and 22 genes.

1. ATP:D-glucose 6-phosphotransferase, EC 2.7.1.1, 2.7.1.2
   D-Glucose + ATP → H+ + ADP + D-glucose-6-phosphate  (cytosol)
   Genes: NP_414928.2 or NP_415637.1
   KEGG R00299; MetaNetX MNXR100612

2. D-glucose-6-phosphate aldose-ketose-isomerase, EC 5.3.1.9
   D-glucose-6-phosphate ⇌ D-fructose-6-phosphate  (cytosol)
   Genes: NP_418449.1
   KEGG R00771; MetaNetX MNXR106678

3. D-Fructose 6-phosphate:D-glyceraldehyde-3-phosphate glycolaldehyde transferase, EC 2.2.1.1
   D-fructose-6-phosphate + Glyceraldehyde3-phosphate ⇌ D-Xylulose5-phosphate + D-Erythrose4-phosphate  (cytosol)
   Genes: NP_416960.1 or YP_026188.1
   KEGG R01067; MetaNetX MNXR106812

4. D-Ribulose-5-phosphate 3-epimerase, EC 5.1.3.1
   D-Ribulose5-phosphate ⇌ D-Xylulose5-phosphate  (cytosol)
   Genes: NP_417845.1
   KEGG R01529; MetaNetX MNXR104083

5. D-Xylulose 5-phosphate D-glyceraldehyde-3-phosphate-lyase (adding phosphate; acetyl-phosphate-forming), EC 4.1.2.9
   Phosphate + D-Xylulose5-phosphate → H2O + Acetylphosphate + Glyceraldehyde3-phosphate  (cytosol)
   KEGG R01621; MetaNetX MNXR107093

6. D-Glyceraldehyde-3-phosphate:NAD+ oxidoreductase(phosphorylating), EC 1.2.1.12
   Phosphate + NAD + Glyceraldehyde3-phosphate ⇌ H+ + NADH + 1,3-Bisphospho-D-glycerate  (cytosol)
   Genes: NP_416293.1 or NP_417402.1
   KEGG R01061; MetaNetX MNXR100040

7. ATP:3-phospho-D-glycerate 1-phosphotransferase, EC 2.7.2.3
   ATP + 3-Phosphoglycerate ⇌ ADP + 1,3-Bisphospho-D-glycerate  (cytosol)
   Genes: NP_417401.1
   KEGG R01512; MetaNetX MNXR102538

8. Sedoheptulose-7-phosphate:D-glyceraldehyde-3-phosphate glycolaldehyde transferase, EC 2.2.1.1
   Glyceraldehyde3-phosphate + Sedoheptulose7-phosphate ⇌ ribose-5-phosphate + D-Xylulose5-phosphate  (cytosol)
   Genes: NP_416960.1 or YP_026188.1
   MetaNetX MNXR107105

9. D-ribose-5-phosphate aldose-ketose-isomerase, EC 5.3.1.6
   ribose-5-phosphate ⇌ D-Ribulose5-phosphate  (cytosol)
   Genes: NP_417389.1
   MetaNetX MNXR106809

10. D-ribose-5-phosphate aldose-ketose-isomerase, EC 5.3.1.6
   alpha-D-Ribose 5-phosphate ⇌ D-Ribulose5-phosphate  (cytosol)
   Genes: NP_417389.1

11. sedoheptulose-7-phosphate:D-glyceraldehyde-3-phosphate glycolaldehydetransferase, EC 2.2.1.1
   ribose-5-phosphate + Aminofructose 6-phosphate ⇌ Sedoheptulose7-phosphate + Iminoerythrose 4-phosphate  (cytosol)
   Genes: NP_416960.1 or YP_026188.1
   MetaNetX MNXR110376

12. sedoheptulose-7-phosphate:D-glyceraldehyde-3-phosphate glyceronetransferase, EC 2.2.1.2
   Glyceraldehyde3-phosphate + Sedoheptulose7-phosphate ⇌ D-fructose-6-phosphate + D-Erythrose4-phosphate  (cytosol)
   Genes: NP_414549.1 or NP_416959.1
   KEGG R08575; MetaNetX MNXR112107

13. beta-D-Glucose 6-phosphate ketol-isomerase, EC 5.3.1.9
   beta-D-Glucose 6-phosphate ⇌ D-fructose-6-phosphate  (cytosol)
   Genes: NP_418449.1

14. beta-D-Fructose 6-phosphate:D-glyceraldehyde-3-phosphate glycolaldehyde transferase, EC 2.2.1.1
   Glyceraldehyde3-phosphate + 6-O-phosphonato-beta-D-fructofuranose ⇌ D-Xylulose5-phosphate + D-Erythrose4-phosphate  (cytosol)
   Genes: NP_416960.1 or YP_026188.1

15. D-xylulose-5-phosphate:thiamin diphosphate glycolaldehydetransferase, EC 2.2.1.1
   TPP + D-Xylulose5-phosphate ⇌ Glyceraldehyde3-phosphate + 2-(1,2-Dihydroxyethyl)-TPP  (cytosol)
   Genes: NP_416960.1 or YP_026188.1
   KEGG R06861; MetaNetX MNXR110598

16. Sedoheptulose-7-phosphate:D-glyceraldehyde-3-phosphate glycolaldehyde transferase, EC 2.2.1.1
   Glyceraldehyde3-phosphate + Sedoheptulose7-phosphate ⇌ D-Xylulose5-phosphate + alpha-D-Ribose 5-phosphate  (cytosol)
   Genes: NP_416960.1 or YP_026188.1

17. sedoheptulose-7-phosphate:D-glyceraldehyde-3-phosphate glycolaldehydetransferase, EC 2.2.1.1
   Aminofructose 6-phosphate + alpha-D-Ribose 5-phosphate ⇌ Sedoheptulose7-phosphate + Iminoerythrose 4-phosphate  (cytosol)
   Genes: NP_416960.1 or YP_026188.1

18. D-Sedoheptulose-7-phosphate:thiamin diphosphate glycolaldehydetransferase, EC 2.2.1.1
   TPP + Sedoheptulose7-phosphate ⇌ ribose-5-phosphate + 2-(1,2-Dihydroxyethyl)-TPP  (cytosol)
   Genes: NP_416960.1 or YP_026188.1
   MetaNetX MNXR110600

19. D-Sedoheptulose-7-phosphate:thiamin diphosphate glycolaldehydetransferase, EC 2.2.1.1
   TPP + Sedoheptulose7-phosphate ⇌ 2-(1,2-Dihydroxyethyl)-TPP + alpha-D-Ribose 5-phosphate  (cytosol)
   Genes: NP_416960.1 or YP_026188.1

20. ATP:acetate phosphotransferase, EC 2.7.2.15, 2.7.2.1
   ATP + Acetate ⇌ ADP + Acetylphosphate  (cytosol)
   Genes: NP_416799.1 or NP_416956.1 or NP_417585.2
   KEGG R00315; MetaNetX MNXR95269

21. alpha-D-Glucose 6-phosphate ketol-isomerase, EC 5.3.1.9
   D-glucose-6-phosphate ⇌ beta-D-Glucose 6-phosphate  (cytosol)
   Genes: NP_418449.1

22. 2-phospho-D-glycerate hydro-lyase (phosphoenolpyruvate-forming), EC 4.2.1.11
   2-Phospho-D-glycerate ⇌ H2O + Phosphoenolpyruvate  (cytosol)
   Genes: NP_417259.1
   KEGG R00658; MetaNetX MNXR97932

23. ATP:pyruvate 2-O-phosphotransferase, EC 2.7.1.40
   H+ + ADP + Phosphoenolpyruvate → Pyruvate + ATP  (cytosol)
   Genes: NP_416191.1 or NP_416368.1
   KEGG R00200; MetaNetX MNXR103371

24. (S)-Lactate:NAD+ oxidoreductase, EC 1.1.1.27
   NAD + L-Lactate ⇌ H+ + Pyruvate + NADH  (cytosol)
   Genes: NP_414840.1 or NP_414841.1
   KEGG R00703; MetaNetX MNXR101040

25. GTP:pyruvate 2-O-phosphotransferase, EC 2.7.1.40
   H+ + Phosphoenolpyruvate + GDP → Pyruvate + GTP  (cytosol)
   Genes: NP_416191.1 or NP_416368.1
   KEGG R00430; MetaNetX MNXR100460

26. CTP:pyruvate 2-O-phosphotransferase, EC 2.7.1.40
   H+ + Phosphoenolpyruvate + CDP → Pyruvate + CTP  (cytosol)
   Genes: NP_416191.1 or NP_416368.1
   KEGG R00572; MetaNetX MNXR103373

27. UTP:pyruvate 2-O-phosphotransferase, EC 2.7.1.40
   H+ + UDP + Phosphoenolpyruvate → Pyruvate + UTP  (cytosol)
   Genes: NP_416191.1 or NP_416368.1
   KEGG R00659; MetaNetX MNXR103372

28. ITP:pyruvate 2-O-phosphotransferase, EC 2.7.1.40
   H+ + Phosphoenolpyruvate + IDP → Pyruvate + ITP  (cytosol)
   Genes: NP_416191.1 or NP_416368.1
   KEGG R00724; MetaNetX MNXR103374

29. dATP:pyruvate 2-O-phosphotransferase, EC 2.7.1.40
   H+ + Phosphoenolpyruvate + dADP → Pyruvate + dATP  (cytosol)
   Genes: NP_416191.1 or NP_416368.1
   KEGG R01138; MetaNetX MNXR97145

30. dGTP:pyruvate 2-O-phosphotransferase, EC 2.7.1.40
   H+ + Phosphoenolpyruvate + dGDP → Pyruvate + dGTP  (cytosol)
   Genes: NP_416191.1 or NP_416368.1
   KEGG R01858; MetaNetX MNXR95613

31. NTP:pyruvate O2-phosphotransferase, EC 2.7.1.40
   H+ + Phosphoenolpyruvate + NDP → Pyruvate + NTP  (cytosol)
   Genes: NP_416191.1 or NP_416368.1
   KEGG R02320; MetaNetX MNXR107441

32. 2-Phospho-D-glycerate 2,3-phosphomutase, EC 5.4.2.12
   2-Phospho-D-glycerate ⇌ 3-Phosphoglycerate  (cytosol)
   Genes: NP_415276.1 or NP_418069.1
   KEGG R01518; MetaNetX MNXR102547

33. ATP:beta-D-glucose 6-phosphotransferase, EC 2.7.1.1, 2.7.1.2
   beta-D-Glucose + ATP → H+ + ADP + beta-D-Glucose 6-phosphate  (cytosol)
   Genes: NP_414928.2 or NP_415637.1
   KEGG R01600; MetaNetX MNXR107081

34. 3-Mercaptolactate:NAD+ oxidoreductase, EC 1.1.1.27
   NAD + 3-Mercaptolactate ⇌ H+ + NADH + Mercaptopyruvate  (cytosol)
   Genes: NP_414840.1 or NP_414841.1
   KEGG R03104; MetaNetX MNXR107949

35. 3-Phospho-D-erythronate hydro-lyase, EC 4.2.1.11
   3-Phospho-D-erythronate ⇌ H2O + Phosphoenol-4-deoxy-3-tetrulosonate  (cytosol)
   Genes: NP_417259.1
   KEGG R04206; MetaNetX MNXR108733

36. ATP:alpha-D-glucose 6-phosphotransferase, EC 2.7.1.1, 2.7.1.2
   ATP + ALPHA-D-GLUCOSE → H+ + ADP + 6-O-phosphonato-alpha-D-glucopyranose  (cytosol)
   Genes: NP_414928.2 or NP_415637.1

37. alpha-D-Glucose 6-phosphate ketol-isomerase, EC 5.3.1.9
   6-O-phosphonato-alpha-D-glucopyranose ⇌ 6-O-phosphonato-beta-D-fructofuranose  (cytosol)
   Genes: NP_418449.1

Genes: NP_416191.1, NP_416368.1, NP_414928.2, NP_415637.1, NP_416799.1, NP_416956.1, NP_417585.2, NP_417259.1, NP_414840.1, NP_414841.1, NP_418449.1, NP_417389.1, NP_416293.1, NP_417402.1, NP_416960.1, YP_026188.1, NP_417401.1, NP_415276.1, NP_418069.1, NP_417845.1, NP_414549.1, NP_416959.1